One subsystem of AGORA2 Streptococcus agalactiae CCUG 25532, a genome-scale metabolic model of Streptococcus agalactiae CCUG 25532, version 2.01: 4 reactions and 9 genes.

reaction | equation | compartment | EC | gene rule | PMID
Adenine Phosphoribosyltransferase | Adenine + 5-Phospho-alpha-D-ribose 1-diphosphate -> AMP + Diphosphate | cytosol | 2.4.2.7, 2.4.2.8 | SAG0053_RS120950 or QOR44_RS06015 | -
Guanine Phosphoribosyltransferase | Guanine + 5-Phospho-alpha-D-ribose 1-diphosphate -> GMP + Diphosphate | cytosol | 2.4.2.22, 2.4.2.7, 2.4.2.8 | hpt or SAG0053_RS119570 | -
Hypoxanthine Phosphoribosyltransferase (Hypoxanthine) | Hypoxanthine + 5-Phospho-alpha-D-ribose 1-diphosphate -> IMP + Diphosphate | cytosol | 2.4.2.8 | SAG0053_RS119570 or hpt | -
uracil phosphoribosyltransferase | 5-Phospho-alpha-D-ribose 1-diphosphate + uracil -> Diphosphate + UMP | cytosol | 2.4.2.9 | SAG0053_RS115075 and (WP_000155908.1 or SAG0053_RS115075 or SAG0053_RS116275 or upp or WP_000103844.1) | -

Subsystem: Nucleotide salvage pathway